Geraniol degradation in Geobacter bemidjiensis (strain Bem / ATCC BAA-1014 / DSM 16622)
Subsystem of Path2Models BMID000000140854, a genome-scale metabolic model of Geobacter bemidjiensis (strain Bem / ATCC BAA-1014 / DSM 16622). It holds 2 reactions and 1 gene.
The model assigns no subsystems; reactions are grouped by the KEGG pathway of their KEGG reaction, so a group may be only a fragment of its pathway. Arrows are two-way because the pipeline did not curate directions.

1. 3-methylcrotonyl-CoA:acetyl-CoA C-acyltransferase, EC 2.3.1.16
   CoA + 5-methyl-3-oxo-4-hexenoyl-CoA <=> acetyl-CoA(4-) + 3-methylbut-2-enoyl-CoA  (intracellular)
   Genes: Gbem_2127

2. 7-methyl-3-oxo-6-octenoyl-CoA:acetyl-CoA C-acyltransferase, EC 2.3.1.-, 2.3.1.16
   CoA + 7-methyl-3-oxooct-6-enoyl-CoA OK <=> acetyl-CoA(4-) + 5-methylhex-4-enoyl-CoA  (intracellular)
   Genes: Gbem_2127